One subsystem of Gut microbiome atlas model msp_0279, a genome-scale metabolic model of Cloacibacillus porcorum (metagenomic species pangenome msp_0279): 9 reactions.
The model file names no subsystems; reactions are grouped by the subsystem or pathway that their identifiers have in BiGG, VMH, KEGG or MetaCyc, so a group may be only a fragment of its pathway.

- NADP + 5-10-Methylenetetrahydrofolate ⇌ NADPH + 5-10-Methenyltetrahydrofolate in the cytosol. 5,10-methylenetetrahydrofolate:NADP+ oxidoreductase (EC 1.5.1.5), no gene assigned.
- H2O + 5-10-Methenyltetrahydrofolate ⇌ H+ + 10-Formyltetrahydrofolate in the cytosol. 5,10-Methenyltetrahydrofolate 5-hydrolase(decyclizing) (EC 3.5.4.9, 6.3.4.3), no gene assigned.
- 10-Formyltetrahydrofolate + L-Methionyl-tRNA → H+ + Tetrahydrofolate + N-Formylmethionyl-tRNA in the cytosol. 10-Formyltetrahydrofolate:L-methionyl-tRNA N-formyltransferase (EC 2.1.2.9), no gene assigned.
- ATP + Formate + Tetrahydrofolate → ADP + Phosphate + 10-Formyltetrahydrofolate in the cytosol. Formate:tetrahydrofolate ligase (ADP-forming) (EC 3.5.4.9, 6.3.4.3), no gene assigned.
- 2 NAD + Tetrahydrofolate ⇌ 2 NADH + 2 H+ + Folate in the cytosol. 5,6,7,8-Tetrahydrofolate:NAD+ oxidoreductase (EC 1.5.1.3), no gene assigned.
- NADPH + H+ + 5-10-Methylenetetrahydrofolate → NADP + 5-Methyltetrahydrofolate in the cytosol. 5-methyltetrahydrofolate:NADP+ oxidoreductase (EC 1.5.1.20, 1.7.99.5), no gene assigned.
- 2 H+ + 5-Formiminotetrahydrofolate → NH3 + 5-10-Methenyltetrahydrofolate in the cytosol. 5-Formiminotetrahydrofolate ammonia-lyase (cyclizing) (EC 4.3.1.4), no gene assigned.
- L-Glutamate + 5-Formyltetrahydrofolate → H+ + Tetrahydrofolate + N-Formyl-L-glutamate in the cytosol. 5-Formyltetrahydrofolate:L-glutamate N-formiminotransferase (EC 2.1.2.5), no gene assigned.
- NADH + H+ + 5-10-Methylenetetrahydrofolate → NAD + 5-Methyltetrahydrofolate in the cytosol. 5-methyltetrahydrofolate:NAD+ oxidoreductase (EC 1.5.1.20), no gene assigned.

Subsystem: One carbon pool by folate